One subsystem of AGORA2 Staphylococcus epidermidis NIH04008, a genome-scale metabolic model of Staphylococcus epidermidis NIH04008, version 2.01: 7 reactions and 10 genes.

1. Glycochenodeoxycholate hydrolysis by bile salt hydrolase (EC 3.5.1.24)
   glycochenodeoxycholate + Water => chenodeoxycholate + Glycine + proton  (extracellular space)
   Genes: 979222.3.1434.peg

2. Glycocholate hydrolysis by bile salt hydrolase (EC 3.5.1.24)
   glycocholate + Water => Cholate + Glycine + proton  (extracellular space)
   Genes: 979222.3.1434.peg

3. Glycodeoxycholate hydrolysis by bile salt hydrolase (EC 3.5.1.24)
   Glycodeoxycholic Acid + Water => deoxycholic acid + Glycine + proton  (extracellular space)
   Genes: WP_002458419.1 or HMPREF9972_RS03130 or WP_002469034.1 or WP_002484800.1 or HMPREF9972_RS08240 or WP_002484578.1

4. rxn03289
   3alpha,7alpha,12alpha,24-Tetrahydroxy-5beta-cholestanoyl-CoA + Nicotinamide adenine dinucleotide <=> 3alpha,7alpha,12alpha-trihydroxy-24-oxo-5beta-cholestan-26-oyl-CoA(4-) + proton + Nicotinamide adenine dinucleotide - reduced  (cytosol)
   Genes: HMPREF9972_RS10970 or EQW00_RS03020 [WP_002438397.1] or HMPREF9972_RS05335

5. Taurochenodeoxycholate hydrolysis by bile salt hydrolase (EC 3.5.1.24, EC 3.5.1.74)
   Water + taurochenodeoxycholate => chenodeoxycholate + proton + Taurine  (extracellular space)
   Genes: 979222.3.1434.peg

6. Taurocholate hydrolysis by bile salt hydrolase (EC 3.5.1.24)
   Water + taurocholate => Cholate + proton + Taurine  (extracellular space)
   Genes: 979222.3.1434.peg

7. Taurodeoxycholate hydrolysis by bile salt hydrolase (EC 3.5.1.24)
   Water + Taurodeoxycholic acid => deoxycholic acid + Taurine  (extracellular space)
   Genes: WP_002469034.1 or HMPREF9972_RS03130 or WP_002458419.1 or WP_002484578.1 or HMPREF9972_RS08240 or WP_002484800.1

Genes: 979222.3.1434.peg, WP_002458419.1, HMPREF9972_RS03130, WP_002469034.1, WP_002484800.1, HMPREF9972_RS08240, WP_002484578.1, HMPREF9972_RS10970, EQW00_RS03020, HMPREF9972_RS05335

Subsystem: Bile acid metabolism